Alternate Carbon and Nitrogen source, Dipeptide Metabolism in an organism or community that the file does not name
Subsystem of SRR9222120.asm1 (Gibbons-Lab/2021_microbiome_course_data), a genome-scale metabolic model of an organism or community that the file does not name. It holds 13 reactions and 1 gene.
The model file names no subsystems; reactions are grouped by the subsystem or pathway that their identifiers have in BiGG, VMH, KEGG or MetaCyc, so a group may be only a fragment of its pathway.

1. Aminopeptidase  Ala His
   L alaninylhistidine + H2O → L-Alanine + L-Histidine  (cytosol)
   Genes: k141_135_46

2. Aminopeptidase  Ala Leu
   L alaninylleucine + H2O → L-Alanine + L-Leucine  (cytosol)
   Genes: k141_135_46

3. Hydrolysis of Leucylleucine in the small intestine for cellular uptake, EC 3.4.13
   H2O + Leucylleucine ⇌ 2 L-Leucine  (cytosol)
   Genes: k141_135_46
   MetaNetX MNXR101050

4. Aminopeptidase  Ala Thr
   L alaninylthreonine + H2O → L-Alanine + L-Threonine  (cytosol)
   Genes: k141_135_46

5. Aminopeptidase  Ala Trp
   L alaninyltryptophan + H2O → L-Alanine + L-Tryptophan  (cytosol)
   Genes: k141_135_46

6. Aminopeptidase  Gly Gln
   L glycinylglutamine + H2O → L-Glutamine + Glycine  (cytosol)
   Genes: k141_135_46

7. Aminopeptidase  Gly Glu
   L glycinylglutamate + H2O → L-Glutamate + Glycine  (cytosol)
   Genes: k141_135_46

8. Aminopeptidase  Gly Met
   L Glycinylmethionine + H2O → Glycine + L-Methionine  (cytosol)
   Genes: k141_135_46

9. Aminopeptidase  Gly Ser
   L glycinylserine + H2O → Glycine + L-Serine  (cytosol)
   Genes: k141_135_46

10. Aminopeptidase  His Gly
   H2O + L histidinylglycine → Glycine + L-Histidine  (cytosol)
   Genes: k141_135_46

11. Aminopeptidase  His His
   H2O + L histidinylhistidine → 2 L-Histidine  (cytosol)
   Genes: k141_135_46

12. Hydrolysis of glycylycine for uptake
   Glycylglycine + H2O → 2 Glycine  (cytosol)
   Genes: k141_135_46
   MetaNetX MNXR100345

13. Hydrolysis of glycylphenylalanine, EC 3.4.11.2
   Glycylphenylalanine + H2O → Glycine + L-Phenylalanine  (cytosol)
   Genes: k141_135_46
   MetaNetX MNXR143145